Glycine, serine, alanine, and threonine metabolism in Escherichia coli KTE100
Subsystem of AGORA2 Escherichia coli KTE100, a genome-scale metabolic model of Escherichia coli KTE100, version 2.01. It holds 22 reactions and 37 genes.

- ammonioacetone + Water + O2 → Hydrogen peroxide + methylglyoxal + Ammonium in the cytosol. Aminoacetone:Oxygen Oxidoreductase (Deaminating) (Flavin-Containing) (EC 1.4.3.21, 1.4.3.4, 1.4.3.6), encoded by A1WK_RS13670.
- L-aspartate + ATP → 4-Phospho-L-aspartate + ADP in the cytosol. aspartate kinase, irreversible, encoded by 1182699.3.138.peg or 1182699.3.216.peg or 1182699.3.672.peg.
- L-Aspartate 4-semialdehyde + Nicotinamide adenine dinucleotide phosphate + hydrogenphosphate ⇌ 4-Phospho-L-aspartate + proton + Nicotinamide adenine dinucleotide phosphate - reduced in the cytosol. aspartate-semialdehyde dehydrogenase (EC 1.2.1.11), encoded by 1182699.3.4599_2.peg.
- Choline + Nicotinamide adenine dinucleotide → betaine aldehyde + proton + Nicotinamide adenine dinucleotide - reduced in the cytosol. choline dehydrogenase (EC 1.1.1.-, 1.1.1.1), encoded by A1WK_RS19110 or (WP_001058802.1 or A1WK_RS13250 or A1WK_RS01780 or A1WK_RS22540 or A1WK_RS14570 or A1WK_RS21530 or WP_000645212.1 or A1WK_RS19045).
- betaine aldehyde + Water + Nicotinamide adenine dinucleotide → glycine betaine + 2 proton + Nicotinamide adenine dinucleotide - reduced in the cytosol. betaine-aldehyde dehydrogenase (EC 1.2.1.8), encoded by A1WK_RS19105.
- betaine aldehyde + Water + Nicotinamide adenine dinucleotide phosphate → glycine betaine + 2 proton + Nicotinamide adenine dinucleotide phosphate - reduced in the cytosol. betaine-aldehyde dehydrogenase (EC 1.2.1.8), encoded by A1WK_RS19105.
- L-homoserine + Nicotinamide adenine dinucleotide ⇌ L-Aspartate 4-semialdehyde + proton + Nicotinamide adenine dinucleotide - reduced in the cytosol. homoserine dehydrogenase (NADH) (EC 1.1.1.3), encoded by 1182699.3.138_1.peg or 1182699.3.672_1.peg.
- L-homoserine + Nicotinamide adenine dinucleotide phosphate ⇌ L-Aspartate 4-semialdehyde + proton + Nicotinamide adenine dinucleotide phosphate - reduced in the cytosol. homoserine dehydrogenase (NADPH) (EC 1.1.1.3), encoded by 1182699.3.138.peg or 1182699.3.672.peg.
- ATP + L-homoserine → ADP + proton + O-phosphonato-L-homoserine(2-) in the cytosol. homoserine kinase (EC 2.7.1.39), encoded by 1182699.3.673_6.peg.
- Water + O-phosphonato-L-homoserine(2-) → hydrogenphosphate + L-threonine in the cytosol. Threonine Synthase (EC 4.2.3.1), encoded by 1182699.3.674.peg.
- L-threonine → Acetaldehyde + Glycine in the cytosol. Threonine aldolase, encoded by 1182699.3.1684.peg.
- Glycine + proton + Lipoylprotein → S-Aminomethyldihydrolipoylprotein + Carbon dioxide in the cytosol. glycine-cleavage complex (EC 1.4.4.2), encoded by A1WK_RS05495.
- S-Aminomethyldihydrolipoylprotein + 5,6,7,8-Tetrahydrofolate → Dihydrolipolprotein + 5,10-Methylenetetrahydrofolate + Ammonium in the cytosol. glycine cleavage complex (EC 2.1.2.10), encoded by (A1WK_RS05490 and A1WK_RS05485) or (A1WK_RS07725 or WP_001028614.1).
- Dihydrolipolprotein + Nicotinamide adenine dinucleotide → proton + Lipoylprotein + Nicotinamide adenine dinucleotide - reduced in the cytosol. glycine-cleavage complex (EC 1.8.1.4), encoded by A1WK_RS20545 or (A1WK_RS05490 and A1WK_RS05495) or (A1WK_RS05490 and unknown genes.
- L-serine + 5,6,7,8-Tetrahydrofolate ⇌ Glycine + Water + 5,10-Methylenetetrahydrofolate in the cytosol. Glycine Hydroxymethyltransferase, Reversible (EC 2.1.2.1), encoded by 1182699.3.3591.peg.
- Acetyl-CoA + Glycine ⇌ L-2-amino-3-oxobutanoic acid + Coenzyme A in the cytosol. glycine C-acetyltransferase (EC 2.3.1.29), encoded by 1182699.3.4109_5.peg or 1182699.3.4834_4.peg.
- Nicotinamide adenine dinucleotide + L-threonine → L-2-amino-3-oxobutanoic acid + proton + Nicotinamide adenine dinucleotide - reduced in the cytosol. L-threonine dehydrogenase (EC 1.1.1.103), encoded by 1182699.3.4833.peg.
- L-threonine → 2-Oxobutanoate + Ammonium in the cytosol. L-Threonine Deaminase (EC 4.3.1.19), encoded by 1182699.3.4279_2.peg or 1182699.3.4989_3.peg.
- Water + proton + O-Carbamoyl-L-serine ⇌ Carbon dioxide + 2 Ammonium + Pyruvate in the cytosol. O-carbamoyl-L-serine ammonia-lyase (decarboxylating; pyruvate-forming), encoded by WP_000626404.1.
- 3-phosphonatooxypyruvate(3-) + L-glutamate → 2-Oxoglutarate + O-Phospho-L-serine in the cytosol. Phosphoserine Transaminase (EC 2.6.1.52), encoded by 1182699.3.1724_2.peg.
- Water + O-Phospho-L-serine → hydrogenphosphate + L-serine in the cytosol. Phosphoserine Phosphatase (L-Serine) (EC 3.1.3.3), encoded by 1182699.3.656_4.peg.
- D-serine → Ammonium + Pyruvate in the cytosol. d_Serine deaminase (EC 4.3.1.18), encoded by A1WK_RS08375 or WP_000426427.1.

Genes: A1WK_RS13670, 1182699.3.4599_2.peg, 1182699.3.138.peg, 1182699.3.216.peg, 1182699.3.672.peg, A1WK_RS19105, A1WK_RS19110, WP_001058802.1, A1WK_RS13250, A1WK_RS01780, A1WK_RS22540, A1WK_RS14570, A1WK_RS21530, WP_000645212.1, A1WK_RS19045, A1WK_RS05495, A1WK_RS05490, A1WK_RS05485, A1WK_RS07725, WP_001028614.1, A1WK_RS20545, 1182699.3.3591.peg, 1182699.3.4109_5.peg, 1182699.3.4834_4.peg, 1182699.3.138_1.peg, 1182699.3.672_1.peg, 1182699.3.673_6.peg, WP_000626404.1, 1182699.3.1724_2.peg, 1182699.3.656_4.peg, A1WK_RS08375, WP_000426427.1, 1182699.3.1684.peg, 1182699.3.4833.peg, 1182699.3.4279_2.peg, 1182699.3.4989_3.peg, 1182699.3.674.peg